Glutathione metabolism in an organism or community that the file does not name
Subsystem of BbigeminaBOND (maureencarey/paradigm), a genome-scale metabolic model of an organism or community that the file does not name. It holds 3 reactions and 1 gene.
The model file names no subsystems; reactions are grouped by the subsystem or pathway that their identifiers have in BiGG, VMH, KEGG or MetaCyc, so a group may be only a fragment of its pathway.

1. Glutathione peroxidase (GTHPe), EC 1.11.1.9
   2 Reduced glutathione + Hydrogen peroxide => Oxidized glutathione + 2 H2O  (extracellular space)

2. AMP,sulfite:glutathione-disulfide oxidoreductase (adenosine-5'-phosphosulfate-forming), cytosol (GTHAMPOR), EC 1.8.4.9
   AMP + Oxidized glutathione + H+ + Sulfite => Adenosine 5'-phosphosulfate + 2 Reduced glutathione  (cytosol)
   Genes: BBBOND_0206600-t26_1-p1

3. Glutathione peridoxase (GTHPi), EC 1.11.1.9
   2 Reduced glutathione + Hydrogen peroxide => Oxidized glutathione + 2 H2O  (cytosol)